Phenylalanine metabolism in Methanoregula boonei (strain 6A8)
Subsystem of Path2Models BMID000000141248, a genome-scale metabolic model of Methanoregula boonei (strain 6A8). It holds 6 reactions and 12 genes.
The model assigns no subsystems; reactions are grouped by the KEGG pathway of their KEGG reaction, so a group may be only a fragment of its pathway. Arrows are two-way because the pipeline did not curate directions.

1. Phenylacetate:CoA ligase, EC 6.2.1.-, 6.2.1.30
   diphosphate(3-) + AMP + phenylacetyl-CoA(4-) ⇌ CoA + ATP + phenylacetate  (intracellular)
   Genes: MBOO_RS00865 or MBOO_RS03675 or MBOO_RS03680 or MetaCyc_GH2T_108_MONOMER or MetaCyc_GH2T_723_MONOMER or MetaCyc_GH2T_171_MONOMER or MetaCyc_GH2T_722_MONOMER
   KEGG R02539

2. L-Phenylalanine:2-oxoglutarate aminotransferase, EC 2.6.1.1, 2.6.1.24, 2.6.1.42, 2.6.1.5, 2.6.1.57, 2.6.1.58, 2.6.1.60, 2.6.1.7, 2.6.1.9
   2-oxoglutarate + L-phenylalanine ⇌ keto-phenylpyruvate + L-glutamate  (intracellular)
   Genes: hisC or MBOO_RS00280 or MBOO_RS06260 or MetaCyc_GH2T_56_MONOMER
   KEGG R00694

3. L-phenylalanine:NAD+ oxidoreductase (deaminating), EC 1.4.1.20, 1.4.1.9
   H2O + NAD(+) + L-phenylalanine ⇌ H(+) + NADH(2-) + NH4(+) + keto-phenylpyruvate  (intracellular)
   Genes: MBOO_RS00280 or MBOO_RS06260 or hisC
   KEGG R00688

4. L-Phenylalanine:oxygen oxidoreductase (deaminating), EC 1.4.3.2
   H2O + dioxygen + L-phenylalanine ⇌ NH4(+) + keto-phenylpyruvate + hydrogen peroxide  (intracellular)
   Genes: MBOO_RS00280 or MBOO_RS06260 or hisC
   KEGG R00689

5. L-phenylalanine:pyruvate aminotransferase, EC 2.6.1.58
   pyruvate + L-phenylalanine ⇌ keto-phenylpyruvate + L-alanine zwitterion  (intracellular)
   Genes: MBOO_RS00280 or MBOO_RS06260 or hisC
   KEGG R00692

6. L-Phenylalanine:oxygen 2-oxidoreductase (decarboxylating), EC 1.11.1.21, 1.11.1.7
   dioxygen + L-phenylalanine ⇌ CO(2) + 2-phenylacetamide  (intracellular)
   Genes: katG
   KEGG R00698

Genes: MBOO_RS00865, MBOO_RS03675, MBOO_RS03680, MetaCyc_GH2T_108_MONOMER, MetaCyc_GH2T_723_MONOMER, MetaCyc_GH2T_171_MONOMER, MetaCyc_GH2T_722_MONOMER, hisC, MBOO_RS00280, MBOO_RS06260, MetaCyc_GH2T_56_MONOMER, katG